One subsystem of Path2Models BMID000000142708, a genome-scale metabolic model of Oligotropha carboxidovorans (strain ATCC 49405 / DSM 1227 / OM5): 45 reactions and 54 genes.
The model assigns no subsystems; reactions are grouped by the KEGG pathway of their KEGG reaction, so a group may be only a fragment of its pathway. Arrows are two-way because the pipeline did not curate directions.

- L-argininium(1+) + fumarate(2-) <=> (N(omega)-L-arginino)succinate(1-) in the intracellular. 2-(Nomega-L-arginino)succinate arginine-lyase (fumarate-forming) (EC 4.3.2.1), encoded by OCA5_c31920 or MetaCyc_GJPZ_3190_MONOMER.
- H(+) + diphosphate(3-) + AMP + (N(omega)-L-arginino)succinate(1-) <=> L-citrulline zwitterion + ATP + L-aspartate(1-) in the intracellular. L-Citrulline:L-aspartate ligase (AMP-forming) (EC 6.3.4.5), encoded by OCA5_c02270 or MetaCyc_GJPZ_227_MONOMER.
- H(+) + L-citrulline zwitterion + phosphate <=> L-ornithinium(1+) + carbamoyl phosphate(2-) in the intracellular. Carbamoyl-phosphate:L-ornithine carbamoyltransferase (EC 2.1.3.3), encoded by MetaCyc_GJPZ_3291_MONOMER.
- L-ornithinium(1+) + N-acetyl-L-glutamate(2-) <=> N(2)-acetyl-L-ornithine zwitterion + L-glutamate in the intracellular. N2-Acetyl-L-ornithine:L-glutamate N-acetyltransferase (EC 2.3.1.35), encoded by OCA5_c04250 or MetaCyc_GJPZ_425_MONOMER.
- 2-oxoglutarate + N(2)-acetyl-L-ornithine zwitterion <=> 2-acetamido-5-oxopentanoate + L-glutamate in the intracellular. N2-Acetyl-L-ornithine:2-oxoglutarate aminotransferase (EC 2.6.1.11), encoded by OCA5_c32940 or MetaCyc_GJPZ_3292_MONOMER.
- H(+) + N-acetyl-L-gamma-glutamyl phosphate(3-) + NADPH <=> 2-acetamido-5-oxopentanoate + NADP(+) + phosphate in the intracellular. N-acetyl-L-glutamate-5-semialdehyde:NADP+ 5-oxidoreductase (phosphrylating) (EC 1.2.1.38), encoded by OCA5_c20150 or MetaCyc_GJPZ_2015_MONOMER.
- H2O + NADP(+) + L-glutamate <=> H(+) + NH4(+) + 2-oxoglutarate + NADPH in the intracellular. L-Glutamate:NADP+ oxidoreductase (deaminating) (EC 1.4.1.13, 1.4.1.2, 1.4.1.3, 1.4.1.4), encoded by OCA5_c10460 or OCA5_c09360 or OCA5_c30170 or OCA5_c30180 or MetaCyc_GJPZ_1046_MONOMER or MetaCyc_GJPZ_3015_MONOMER or MetaCyc_GJPZ_3016_MONOMER.
- L-ornithinium(1+) + 2-oxoglutarate <=> L-glutamic 5-semialdehyde zwitterion + L-glutamate in the intracellular. L-Ornithine:2-oxo-acid aminotransferase (EC 2.6.1.13), encoded by OCA5_c14050.
- H2O + L-glutamic 5-semialdehyde zwitterion + NAD(+) <=> 2 H(+) + NADH(2-) + L-glutamate in the intracellular. L-Glutamate 5-semialdehyde:NAD+ oxidoreductase (EC 1.5.1.12), encoded by OCA5_c13160.
- H(+) + L-glutamine zwitterion + ADP + phosphate <=> NH4(+) + ATP + L-glutamate in the intracellular. L-Glutamate:ammonia ligase (ADP-forming) (EC 6.3.1.2), encoded by OCA5_c21170 or MetaCyc_GJPZ_2117_MONOMER.
- 2 H2O + (S)-1-pyrroline-5-carboxylate + NAD(+) <=> H(+) + NADH(2-) + L-glutamate in the intracellular. (S)-1-pyrroline-5-carboxylate:NAD+ oxidoreductase (EC 1.5.1.-, 1.5.1.12), encoded by OCA5_c13160.
- 2 H2O + (S)-1-pyrroline-5-carboxylate + NADP(+) <=> H(+) + NADPH + L-glutamate in the intracellular. (S)-1-pyrroline-5-carboxylate:NADP+ oxidoreductase (EC 1.5.1.12), encoded by OCA5_c13160 or MetaCyc_GJPZ_1316_MONOMER.
- H(+) + CoA + N-acetyl-L-glutamate(2-) <=> acetyl-CoA(4-) + L-glutamate in the intracellular. acetyl-CoA:L-glutamate N-acetyltransferase (EC 2.1.4.1, 2.3.1.1), encoded by OCA5_c04250 or MetaCyc_GJPZ_425_MONOMER.
- 2-oxoglutarate + 4-hydroxy-L-glutamate(1-) <=> L-glutamate + D-4-hydroxy-2-oxoglutarate in the intracellular. L-erythro-4-hydroxyglutamate:2-oxoglutarate aminotransferase (EC 2.6.1.1, 2.6.1.23), encoded by OCA5_c09360 or OCA5_c19290.
- 4-hydroxy-L-glutamate(1-) + oxaloacetate <=> D-4-hydroxy-2-oxoglutarate + D-aspartate(1-) in the intracellular. D-Aspartate:2-oxoglutarate aminotransferase (EC 2.6.1.21), encoded by OCA5_c19290 or OCA5_c09360.
- ATP + L-glutamate <=> L-gamma-glutamyl phosphate(2-) + ADP in the intracellular. ATP:L-glutamate 5-phosphotransferase (EC 2.7.2.11), encoded by OCA5_c33380 or MetaCyc_GJPZ_3336_MONOMER.
- H(+) + L-gamma-glutamyl phosphate(2-) + NADPH <=> L-glutamic 5-semialdehyde zwitterion + NADP(+) + phosphate in the intracellular. L-glutamate-5-semialdehyde:NADP+ 5-oxidoreductase (phosphorylating) (EC 1.2.1.41), encoded by OCA5_c33390 or MetaCyc_GJPZ_3337_MONOMER.
- H(+) + H2O + (S)-1-pyrroline-5-carboxylate <=> L-glutamic 5-semialdehyde zwitterion in the intracellular. R03314, no gene assigned.
- 2 H(+) + (S)-1-pyrroline-5-carboxylate + NADPH <=> L-proline + NADP(+) in the intracellular. L-Proline:NADP+ 5-oxidoreductase (EC 1.5.1.2), encoded by OCA5_c09100 or OCA5_c13160 or MetaCyc_GJPZ_910_MONOMER.
- H(+) + H(+) + NADPH + 1-pyrroline-3-hydroxy-5-carboxylate <=> NADP(+) + trans-4-hydroxy-L-proline zwitterion in the intracellular. trans-4-Hydroxy-L-proline:NADP+ 5-oxidoreductase (EC 1.5.1.12, 1.5.1.2), encoded by OCA5_c09100.
- H(+) + H(+) + NADH(2-) + 1-pyrroline-3-hydroxy-5-carboxylate <=> NAD(+) + trans-4-hydroxy-L-proline zwitterion in the intracellular. trans-4-Hydroxy-L-proline:NAD+ 5-oxidoreductase (EC 1.5.1.12, 1.5.1.2), encoded by OCA5_c09100.
- H(+) + FADH2 + 1-pyrroline-3-hydroxy-5-carboxylate <=> trans-4-hydroxy-L-proline zwitterion + FAD in the intracellular. trans-4-Hydroxy-L-proline:(acceptor) oxidoreductase (EC 1.5.-.-, 1.5.1.12, 1.5.99.8), encoded by OCA5_c09100.
- H(+) + H(+) + NADH(2-) + (S)-1-pyrroline-5-carboxylate <=> L-proline + NAD(+) in the intracellular. L-Proline:NAD+ 5-oxidoreductase (EC 1.5.1.2, 1.5.99.8), encoded by OCA5_c09100 or OCA5_c13160.
- 2 H2O + NAD(+) + 1-pyrroline-3-hydroxy-5-carboxylate <=> H(+) + NADH(2-) + 4-hydroxy-L-glutamate(1-) in the intracellular. L-1-Pyrroline-3-hydroxy-5-carboxylate:NAD+ oxidoreductase (EC 1.5.1.-, 1.5.1.12), encoded by OCA5_c13160 or MetaCyc_GJPZ_1316_MONOMER.
- 2 H2O + NADP(+) + 1-pyrroline-3-hydroxy-5-carboxylate <=> H(+) + 4-hydroxy-L-glutamate(1-) + NADPH in the intracellular. L-1-Pyrroline-3-hydroxy-5-carboxylate:NADP+ oxidoreductase (EC 1.5.1.12), encoded by OCA5_c13160.
- H2O + L-4-hydroxyglutamate semialdehyde + NAD(+) <=> 2 H(+) + NADH(2-) + 4-hydroxy-L-glutamate(1-) in the intracellular. L-erythro-4-Hydroxyglutamate:NAD+ oxidoreductase (EC 1.5.1.12, 1.5.99.8), encoded by OCA5_c13160.
- H2O + NAD(+) + L-glutamate <=> H(+) + NADH(2-) + NH4(+) + 2-oxoglutarate in the intracellular. L-glutamate:NAD+ oxidoreductase (deaminating) (EC 1.4.1.2, 1.4.1.3, 1.4.1.4), encoded by OCA5_c10460 or OCA5_c09360 or OCA5_c30170 or OCA5_c30180.
- putrescine + 2-oxoglutarate <=> 4-ammoniobutanal + L-glutamate in the intracellular. putrescine:2-oxoglutarate aminotransferase (EC 2.6.1.29, 2.6.1.82), encoded by MetaCyc_GJPZ_1405_MONOMER.
- putrescine + pyruvate <=> L-alanine zwitterion + 4-ammoniobutanal in the intracellular. putrescine:pyruvate aminotransferase (EC 2.6.1.-), encoded by MetaCyc_GJPZ_1405_MONOMER.
- H2O + 4-ammoniobutanal + NAD(+) <=> 2 H(+) + NADH(2-) + 4-aminobutanoate in the intracellular. 4-aminobutanal:NAD+ 1-oxidoreductase (EC 1.2.1.-, 1.2.1.19, 1.2.1.3), encoded by MetaCyc_GJPZ_2863_MONOMER.
- 2 H(+) + NADH(2-) + 4-acetamidobutanoate <=> 4-acetamidobutanal + H2O + NAD(+) in the intracellular. N4-Acetylaminobutanal:NAD+ oxidoreductase (EC 1.2.1.3), encoded by MetaCyc_GJPZ_2863_MONOMER.
- H(+) + NH4(+) + 4-acetamidobutanal + hydrogen peroxide <=> H(+) + N-acetylputrescinium + H2O + dioxygen in the intracellular. N-Acetylputrescine:oxygen oxidoreductase(deaminating)(flavin-containing) (EC 1.4.3.4), encoded by OCA5_c02180.
- H2O + L-glutamine zwitterion <=> NH4(+) + L-glutamate in the intracellular. L-Glutamine amidohydrolase (EC 1.4.1.13, 1.4.7.1, 3.5.1.2, 3.5.1.38, 4.3.3.6, 6.3.5.4, 6.3.5.5), encoded by OCA5_c21170 or MetaCyc_GJPZ_647_MONOMER or MetaCyc_GJPZ_2831_MONOMER or MetaCyc_GJPZ_2834_MONOMER or MetaCyc_GJPZ_3015_MONOMER or MetaCyc_GJPZ_3016_MONOMER.
- H(+) + creatinine + H2O <=> NH4(+) + N-methylhydantoin in the intracellular. Creatinine iminohydrolase (EC 3.5.4.1, 3.5.4.21), encoded by OCA5_c33190.
- 2 H(+) + carbamoyl phosphate(2-) + ADP <=> CO(2) + NH4(+) + ATP in the intracellular. ATP:carbamate phosphotransferase (EC 2.7.2.2), no gene assigned.
- H(+) + S-adenosyl-L-methionine <=> CO(2) + S-adenosylmethioninaminium in the intracellular. S-adenosyl-L-methionine carboxy-lyase [(5-deoxy-5-adenosyl)(3-aminopropyl)methylsulfonium-forming] (EC 4.1.1.50), encoded by OCA5_c20040 or MetaCyc_GJPZ_2004_MONOMER.
- H(+) + spermidine(3+) + 5'-S-methyl-5'-thioadenosine <=> putrescine + S-adenosylmethioninaminium in the intracellular. S-adenosylmethioninamine:putrescine 3-aminopropyltransferase (EC 2.5.1.16), encoded by OCA5_c20050 or MetaCyc_GJPZ_2005_MONOMER.
- H(+) + 5'-S-methyl-5'-thioadenosine + spermine(4+) <=> spermidine(3+) + S-adenosylmethioninaminium in the intracellular. S-adenosylmethioninamine:spermidine 3-aminopropyltransferase (EC 2.5.1.16, 2.5.1.22), encoded by OCA5_c20050 or MetaCyc_GJPZ_2005_MONOMER.
- H(+) + L-ornithinium(1+) <=> putrescine + CO(2) in the intracellular. L-ornithine carboxy-lyase (putrescine-forming) (EC 4.1.1.17), encoded by OCA5_c30380 or MetaCyc_GJPZ_3036_MONOMER.
- 3 H(+) + urea-1-carboxylate + H2O <=> 2 CO(2) + 2 NH4(+) in the intracellular. urea-1-carboxylate amidohydrolase (EC 3.5.1.54), encoded by MetaCyc_GJPZ_1835_MONOMER or MetaCyc_GJPZ_1836_MONOMER.
- H2O + 4-guanidiniumylbutanamide(1+) <=> 4-guanidinobutanoic acid zwitterion + NH4(+) in the intracellular. 4-Guanidinobutanamide amidohydrolase (EC 3.5.1.4), encoded by MetaCyc_GJPZ_621_MONOMER or MetaCyc_GJPZ_664_MONOMER or MetaCyc_GJPZ_2261_MONOMER or MetaCyc_GJPZ_2736_MONOMER or MetaCyc_GJPZ_406_MONOMER.
- H(+) + AH2 + (S)-1-pyrroline-5-carboxylate <=> L-proline + an oxidized electron acceptor in the intracellular. L-proline:(acceptor) oxidoreductase (EC 1.5.99.8), encoded by OCA5_c13160 or OCA5_c09100.
- H2O + N(2)-acetyl-L-ornithine zwitterion <=> L-ornithinium(1+) + acetate in the intracellular. N2-Acetyl-L-ornithine amidohydrolase (EC 3.5.1.14, 3.5.1.16), encoded by OCA5_c04250 or MetaCyc_GJPZ_604_MONOMER.
- ATP + N-acetyl-L-glutamate(2-) <=> N-acetyl-L-gamma-glutamyl phosphate(3-) + ADP in the intracellular. ATP:N-acetyl-L-glutamate 5-phosphotransferase (EC 2.7.2.8), encoded by OCA5_c06070 or MetaCyc_GJPZ_607_MONOMER.
- creatinine + H2O <=> creatine zwitterion in the intracellular. Creatinine amidohydrolase (EC 3.5.2.10), encoded by OCA5_c04610.

Subsystem: Arginine and proline metabolism